One subsystem of Path2Models BMID000000142171, a genome-scale metabolic model of Leuconostoc gelidum (strain JB7): 1 reaction and 1 gene.
The model assigns no subsystems; reactions are grouped by the KEGG pathway of their KEGG reaction, so a group may be only a fragment of its pathway. Arrows are two-way because the pipeline did not curate directions.

- ATP + L-glutamate + tRNA(Glu) <=> diphosphate(3-) + AMP + L-glutamyl-tRNA(Glu) in the intracellular. L-glutamate:tRNA(Glu) ligase (AMP-forming) (EC 6.1.1.17, 6.1.1.24), encoded by gltX [C269_01335].

Subsystem: Porphyrin and chlorophyll metabolism